# Mycolic acid biosynthesis - Roseovarius sp. THAF27
KEGG pathway roh00074
Organism: Roseovarius sp. THAF27 (Prokaryotes > Bacteria > Alphaproteobacteria > Roseovarius)
Derived from the reference map by orthology, which does not show that the pathway is active here.
Class: Metabolism > Lipid metabolism

Mycolic acids are alpha-alkyl, beta-hydroxy long-chain fatty acids, which are essential components of the cell walls of mycobacteria and related bacteria such as Nocardia and Rhodococcus. The structures of mycolic acids are composed of a meromycolic chain and an alpha-branch. Functional groups and carbon chain lengths vary depending on the genus, species and strain levels of bacteria. Corynebacteria also synthesize mycolic acids, called corynomycolic acids, which are shorter and less modified than mycobacterial mycolic acids. In mycobacteria, the biosynthetic pathway starts with de novo synthesis and elongation of fatty acids by FAS I and FAS II, respectively. FAS II products undergo further elongation, desaturation and modification to produce meromycolic acids, while carboxylation of very-long-chain acyl-CoA further elongated by FAS I yields carboxyacyl-CoA (alpha-branch). Mycolic beta-ketoester formed by condensation of the activated meromycolic chain and the carboxylated acyl chain, upon reduction, leads to the mature mycolate, TMM (trehalose monomycolate). Mycolyltransferase (Ag85) then catalyzes the transfer of a mycolate from TMM to the cell wall arabinogalactan and to other TMMs to form mAGP and TDM (trehalose dimycolate), respectively.

Reactions
- Malonyl-CoA + Acyl-carrier protein => Malonyl-[acyl-carrier protein]. Malonyl-CoA + Acyl-carrier protein <=> CoA + Malonyl-[acyl-carrier protein] (R01626, EC 2.3.1.39). Catalysed by [acyl-carrier-protein] S-malonyltransferase: fabD (FIU89_08035).
- Apo-[acyl-carrier protein] => Acyl-carrier protein. CoA + Apo-[acyl-carrier protein] <=> Adenosine 3',5'-bisphosphate + Acyl-carrier protein (R01625, EC 2.7.8.7). Catalysed by holo-[acyl-carrier protein] synthase: acpS (FIU89_17655).
